One subsystem of model_modified (SysBioChalmers/EnzymeConstrained_humanModels), a genome-scale metabolic model of Homo sapiens: 11 reactions and 33 genes.

1. HMR_4429, EC 2.1.1.8
   histamine + SAM => H+ + N-methylhistamine + SAH  (cytosol)
   Genes: HNMT

2. HMR_4430, EC 1.4.3.4
   H2O + N-methylhistamine + O2 => H+ + H2O2 + methylimidazole-acetaldehyde + NH3  (cytosol)
   Genes: MAOB or MAOA

3. HMR_4431, EC 1.2.1.5
   H2O + methylimidazole-acetaldehyde + NAD+ => 2 H+ + methylimidazoleacetic acid + NADH  (cytosol)
   Genes: ALDH3B1 or ALDH1A3

4. HMR_5337, EC 2.5.1.-
   GSH + urocanate <=> S-[2-carboxy-1-(1H-imidazol-4-yl)ethyl]glutathione  (cytosol)
   Genes: COX10 or ARID4B or DHDDS or UBIAD1 or TYW2
   Evidence: PMID 11669511

5. HMR_5336, EC 3.5.1.-
   2 H+ + H2O + S-[2-carboxy-1-(1H-imidazol-4-yl)ethyl]glutathione <=> glutamate + glycine + S-[2-carboxy-1-(1H-imidazol-4-yl)ethyl]-L-cysteine  (cytosol)
   Genes: SIRT2 or SIRT6 or ACER3 or SIRT1 or SIRT5 or OARD1 or MACROD1 or NAAA or SIRT3 or NTAQ1 or NTAN1 or SIRT7

6. HMR_5338, EC 2.3.1.199
   acetyl-CoA + S-[2-carboxy-1-(1H-imidazol-4-yl)ethyl]-L-cysteine => CoA + H+ + N-acetyl-S-[2-carboxy-1-(1H-imidazol-4-yl)ethyl]-L-cysteine  (cytosol)
   Genes: ELOVL5 or ELOVL1 or ELOVL4 or ELOVL7 or ELOVL6
   Evidence: PMID 8898873, 11669511

7. HMR_5339, EC 3.5.1.-
   H2O + N-acetyl-S-[2-carboxy-1-(1H-imidazol-4-yl)ethyl]-L-cysteine <=> acetate + S-[2-carboxy-1-(1H-imidazol-4-yl)ethyl]-L-cysteine  (cytosol)
   Genes: SIRT2 or SIRT6 or ACER3 or SIRT1 or SIRT5 or OARD1 or MACROD1 or NAAA or SIRT3 or NTAQ1 or NTAN1 or SIRT7
   Evidence: PMID 11669511, 8898873

8. HMR_5340, EC 3.5.1.-
   H2O + S-[2-carboxy-1-(1H-imidazol-4-yl)ethyl]-L-cysteine => NH4+ + S-[2-carboxy-1-(1H-imidazol-4-yl)ethyl]-3-thiolactate  (cytosol)
   Genes: SIRT2 or SIRT6 or ACER3 or SIRT1 or SIRT5 or OARD1 or MACROD1 or NAAA or SIRT3 or NTAQ1 or NTAN1 or SIRT7
   Evidence: PMID 11669511

9. HMR_8783, EC 1.4.3.6, 1.4.3.21, 1.4.3.22
   H2O + histamine + O2 => H+ + H2O2 + imidazole-4-acetaldehyde + NH3  (cytosol)
   Genes: AOC2

10. HMR_8784, EC 1.2.1.3
   H2O + imidazole-4-acetaldehyde + NAD+ => 2 H+ + imidazole-4-acetate + NADH  (cytosol)
   Genes: ALDH3A2 or ALDH2 or ALDH1B1 or ALDH9A1 or ALDH7A1

11. HMR_8786, EC 1.2.1.4, 1.2.1.5
   H2O + imidazole-4-acetaldehyde + NAD+ => 2 H+ + imidazole-4-acetate + NADH  (mitochondria)
   Genes: ALDH2 or ALDH1B1 or ALDH7A1

Subsystem: Histidine metabolism